A KEGG organism pathway
Organism: Listeria monocytogenes EGD (serotype 1/2a) (Prokaryotes > Bacteria > Bacilli > Listeria)
Genes are placed on KEGG's reference pathway by orthology. The organism may not use every step.

Reaction sequence 1:
Step 1: L-Serine => O-Acetyl-L-serine. L-Serine + Acetyl-CoA <=> O-Acetyl-L-serine + CoA (R00586, EC 2.3.1.30). Catalysed by serine O-acetyltransferase: cysE (LMON_0239).
Step 2: O-Acetyl-L-serine + Hydrogen sulfide => L-Cysteine. O-Acetyl-L-serine + Hydrogen sulfide <=> L-Cysteine + Acetate (R00897, EC 2.5.1.47). Catalysed by cysteine synthase: cysK (LMON_0221).

Further reactions:
  3'-Phosphoadenylyl sulfate => Adenylyl sulfate. 3'-Phosphoadenylyl sulfate + H2O <=> Adenylyl sulfate + Orthophosphate (R00508, EC 3.1.3.7). Catalysed by bifunctional oligoribonuclease and PAP phosphatase NrnA: LMON_1642.
  O-Succinyl-L-homoserine + Hydrogen sulfide => Succinate + L-Homocysteine. O-Succinyl-L-homoserine + Hydrogen sulfide <=> L-Homocysteine + Succinate (R01288, EC 2.5.1.48). Catalysed by cystathionine gamma-synthase: LMON_1747.
  L-Homoserine => O-Succinyl-L-homoserine. Succinyl-CoA + L-Homoserine <=> CoA + O-Succinyl-L-homoserine (R01777, EC 2.3.1.46). Catalysed by homoserine O-acetyltransferase/O-succinyltransferase: metX (LMON_0594).
  Alkanesulfonate => Sulfite. Alkanesulfonate + Reduced FMN + Oxygen <=> Aldehyde + FMN + Sulfite + H2O (R07210, EC 1.14.14.5). Catalysed by FMN reductase: LMON_2363.
  Methanesulfonic acid => Sulfite. Methanesulfonic acid + Reduced FMN + Oxygen <=> FMN + Sulfite + H2O + Formaldehyde (R10206, EC 1.14.14.34, 1.14.14.5). Catalysed by FMN reductase: LMON_2363.

Name of this pathway: Sulfur metabolism - Listeria monocytogenes EGD (serotype 1/2a)
KEGG pathway lmod00920
Class: Metabolism > Energy metabolism

Modules complete in this genome:
  Cysteine biosynthesis, serine => cysteine (M00021)
